One subsystem of 28118.6 (emmamglass/PATHGENN), a genome-scale metabolic model of Odoribacter splanchnicus: 21 reactions and 21 genes.
The model file names no subsystems; reactions are grouped by the subsystem or pathway that their identifiers have in BiGG, VMH, KEGG or MetaCyc, so a group may be only a fragment of its pathway.
Gene identifiers with a prefix, such as osp:Odosp_2707, appear to be sequence matches in KEGG and can belong to other species.

reaction | equation | compartment | EC | gene rule | PMID
Tyrosine Transaminase | L-Tyrosine + 2-Oxoglutarate ⇌ p-hydroxyphenylpyruvate + L-Glutamate | cytosol | 2.6.1.1, 2.6.1.5, 2.6.1.57 | osp:Odosp_2707 or osp:Odosp_2101 or gac:GACE_1453 or osp:Odosp_3549 or osp:Odosp_3285 | -
R05614 | 2-Octaprenyl-3-methyl-5-hydroxy-6-methoxy-1,4-benzoquinone + S-Adenosyl-L-methionine ⇌ Ubiquinone-8 + S-Adenosyl-homocysteine + 3 H+ | cytosol | 2.1.1.64 | meu:ACJ67_07120 or nmj:NM96_12445 | -
S-Adenosyl-L-Methionine:3-(All-Trans-Octaprenyl)Benzene-1,2-Diol 2-O-Methyltransferase | 2-Octaprenyl-6-hydroxyphenol + S-Adenosyl-L-methionine ⇌ 2-Octaprenyl-6-methoxyphenol + S-Adenosyl-homocysteine + H+ | cytosol | 2.1.1.222 | meu:ACJ67_07120 or nmj:NM96_12445 | -
S-Adenosyl-L-Methionine:3-Polyprenylcatechol 1-O-Methyltransferase; | 3-Polyprenylcatechol + S-Adenosyl-L-methionine ⇌ 2-Polyprenyl-6-methoxyphenol + S-Adenosyl-homocysteine + H+ | cytosol | 2.1.1.-, 2.1.1.222 | meu:ACJ67_07120 or nmj:NM96_12445 | -
R08781 | 2-Polyprenyl-3-methyl-5-hydroxy-6-methoxy-1,4-benzoquinone + S-Adenosyl-L-methionine ⇌ S-Adenosyl-homocysteine + Q | cytosol | 2.1.1.114, 2.1.1.64 | meu:ACJ67_07120 or nmj:NM96_12445 | -
R08774 | 2-Polyprenyl-6-methoxy-1,4-benzoquinone + S-Adenosyl-L-methionine ⇌ 2-Polyprenyl-3-methyl-6-methoxy-1,4-benzoquinone + S-Adenosyl-homocysteine + H+ | cytosol | 2.1.1.201 | fek:C1H87_06915 or osp:Odosp_0149 | -
S-Adenosyl-L-Methione:Demethylmenaquinone Methyltransferase | 2dmmq7 + S-Adenosyl-L-methionine ⇌ S-Adenosyl-homocysteine + H+ + mql7 | cytosol | 2.1.1.163 | fek:C1H87_06915 or osp:Odosp_0149 | -
S-adenosyl-L-methione:demethylmenaquinol methyltransferase | Demethylmenaquinol + S-Adenosyl-L-methionine ⇌ S-Adenosyl-homocysteine + H+ + Menaquinol | cytosol | 2.1.1.163 | fek:C1H87_06915 or osp:Odosp_0149 | -
Nadh:Menaquinone Oxidoreductase | mql7 + NADH + H+ ⇌ Menaquinol + NAD | cytosol | 1.6.5.2 | osp:Odosp_1747 or dat:HRM2_16600 | -
rxn03397_c | 2-Octaprenyl-6-methoxy-1,4-benzoquinone + S-Adenosyl-L-methionine → 2-Octaprenyl-3-methyl-6-methoxy-1,4-benzoquinone + S-Adenosyl-homocysteine + H+ | cytosol | 2.1.1.201 | fek:C1H87_06915 or osp:Odosp_0149 | -
Menf | Chorismate ⇌ Isochorismate | cytosol | 5.4.4.2, 5.4.99.6 | buy:D8S85_12785 | -
Sephchc Synthase | Isochorismate + 2-Oxoglutarate + H+ → 2-Succinyl-5-enolpyruvyl-6-hydroxy-3-cyclohexene-1-carboxylate + CO2 | cytosol | 2.2.1.9 | osp:Odosp_0382 | -
5-Enolpyruvoyl-6-Hydroxy-2-Succinylcyclohex-3-Ene-1-Carboxylate Pyruvate-Lyase [(1R,6R)-6-Hydroxy-2-Succinylcyclohexa-2,4-Diene-1-Carboxylate-Forming] | 2-Succinyl-5-enolpyruvyl-6-hydroxy-3-cyclohexene-1-carboxylate → Pyruvate + SHCHC | cytosol | 4.2.99.20 | cli:Clim_2049 | -
(1R,6R)-6-hydroxy-2-succinylcyclohexa-2,4-diene-1-carboxylate hydrolyase (2-succinylbenzoate-forming) | SHCHC → H2O + Succinylbenzoate | cytosol | 4.2.1.113 | gaa:HX109_15675 | -
O-Succinylbenzoate:CoA ligase (AMP-forming) | Succinylbenzoate + ATP + CoA → Succinylbenzoyl-CoA + PPi + AMP + H+ | cytosol | 6.2.1.26 | osp:Odosp_0385 | -
Naphthoate Synthase | H+ + Succinylbenzoyl-CoA ⇌ 1,4-Dihydroxy-2-naphthoyl-CoA + H2O | cytosol | 4.1.3.36 | osp:Odosp_0383 | -
1,4-dihydroxy-2-naphthoyl-CoA hydrolase | H2O + 1,4-Dihydroxy-2-naphthoyl-CoA → 1-4-Dihydroxy-2-naphthoate + CoA + H+ | cytosol | 3.1.2.28 | osp:Odosp_0557 | -
rxn04673 | Phytyl diphosphate + 1-4-Dihydroxy-2-naphthoate → Demethylphylloquinone + CO2 + PPi + 2 H+ | cytosol | 2.5.1.- | osp:Odosp_0150 | -
rxn04674 | Demethylphylloquinone + S-Adenosyl-L-methionine → Vitamin K1 + S-Adenosyl-homocysteine + H+ | cytosol | 2.1.1.163 | fek:C1H87_06915 or osp:Odosp_0149 | -
4-Hydroxybenzoyl-CoA hydrolase | 4-Hydroxybenzoyl-CoA + H2O → 4-Hydroxybenzoate + CoA + H+ | cytosol | 3.1.2.23 | mhyd:GTQ55_04770 | -
chorismate pyruvate-lyase (4-hydroxybenzoate-forming) | Chorismate → Pyruvate + 4-Hydroxybenzoate | cytosol | 4.1.3.40 | tmb:Thimo_0664 | -

Genes: osp:Odosp_1747, dat:HRM2_16600, osp:Odosp_0385, osp:Odosp_2707, osp:Odosp_2101, gac:GACE_1453, osp:Odosp_3549, osp:Odosp_3285, meu:ACJ67_07120, nmj:NM96_12445, osp:Odosp_0382, gaa:HX109_15675, osp:Odosp_0383, fek:C1H87_06915, osp:Odosp_0149, buy:D8S85_12785, cli:Clim_2049, mhyd:GTQ55_04770, tmb:Thimo_0664, osp:Odosp_0557, osp:Odosp_0150

Subsystem: Ubiquinone and other terpenoid-quinone biosynthesis